354356.0 (lanl/friendlyNets): superpathway of chorismate metabolism
Organism: Niastella koreensis
4 reactions and 5 genes.
The model file names no subsystems; reactions are grouped by the subsystem or pathway that their identifiers have in BiGG, VMH, KEGG or MetaCyc, so a group may be only a fragment of its pathway.

1. 1,4-dihydroxy-2-naphthoate octaprenyltransferase, EC 2.5.1.74
   1-4-Dihydroxy-2-naphthoate + Farnesylfarnesylgeraniol → 2-Demethylmenaquinol 8 + CO2 + PPi  (cytosol)
   Genes: WP_041347376.1

2. S-adenosylmethione:2-demthylmenaquinole methyltransferase (menaquinone 8), EC 2.1.1.163
   S-Adenosyl-L-methionine + 2-Demethylmenaquinol 8 ⇌ S-Adenosyl-homocysteine + H+ + Menaquinol 8  (cytosol)
   Genes: WP_014221687.1

3. GTP 7,8-8,9-dihydrolase, EC 3.5.4.16
   H2O + GTP → Formate + H+ + 7,8-Dihydroneopterin 3'-triphosphate  (cytosol)
   Genes: WP_242675509.1 or WP_242675495.1 or WP_014217542.1

4. 5-demethylubiquinone-8 methyltransferase, EC 2.1.1.64
   S-Adenosyl-L-methionine + 2-Octaprenyl-3-methyl-5-hydroxy-6-methoxy-1,4-benzoquinone → S-Adenosyl-homocysteine + H+ + Ubiquinol-8  (cytosol)